Alternate Carbon and Nitrogen source, Nucleotide Metabolism in an organism or community that the file does not name
Subsystem of SRR9220717.asm1 (Gibbons-Lab/2021_microbiome_course_data), a genome-scale metabolic model of an organism or community that the file does not name. It holds 5 reactions and 2 genes.
The model file names no subsystems; reactions are grouped by the subsystem or pathway that their identifiers have in BiGG, VMH, KEGG or MetaCyc, so a group may be only a fragment of its pathway.

1. Beta ureidopropionase (BUP)
   3-Ureidoisobutyrate + H2O + 2 H+ => L-3-Amino-isobutanoate + CO2 + Ammonium  (cytosol)

2. Urate oxidase (URO_c), EC 1.7.3.3
   H2O + O2 + Urate => 5-Hydroxyisourate + Hydrogen peroxide + H+  (cytosol)
   Genes: k141_194_5

3. Hydroxyisourate hydrolase (HIUH_c), EC 3.5.2.17
   5-Hydroxyisourate + H2O <=> 5-Hydroxy-2-oxo-4-ureido-2,5-dihydro-1H-imidazole-5-carboxylate  (cytosol)
   Genes: k141_215_354

4. 2 oxo 4 hydroxy 4 carboxy 5 ureidoimidazoline decarboxylase  alltn R producing (OHCUDC2)
   5-Hydroxy-2-oxo-4-ureido-2,5-dihydro-1H-imidazole-5-carboxylate + H+ => Allantoin + CO2  (cytosol)
   Genes: none (spontaneous)

5. Allantoin racemase (ALLTNRA)
   Allantoin (alltn__R_c) <=> Allantoin (alltn_c)  (cytosol)

Genes: k141_215_354, k141_194_5